# Biosynthesis of secondary metabolites - Streptomyces albireticuli (part 3 of 3)
KEGG pathway salj01110
Organism: Streptomyces albireticuli (Prokaryotes > Bacteria > Actinomycetota > Streptomyces)
Genes are placed on KEGG's reference pathway by orthology. The organism may not use every step.

Further reactions:
- CDP-diacylglycerol <=> Phosphatidylserine. CDP-diacylglycerol + L-Serine <=> CMP + Phosphatidylserine (R01800, EC 2.7.8.8). Catalysed by CDP-diacylglycerol---serine O-phosphatidyltransferase: SMD11_1344.
- Phosphatidylserine <=> Phosphatidylethanolamine. Phosphatidylserine <=> Phosphatidylethanolamine + CO2 (R02055, EC 4.1.1.65). Catalysed by phosphatidylserine decarboxylase: psd (SMD11_1343), psd (SMD11_6793).
- Phosphatidate <=> CDP-diacylglycerol. CTP + Phosphatidate <=> Diphosphate + CDP-diacylglycerol (R01799, EC 2.7.7.41). Catalysed by phosphatidate cytidylyltransferase: SMD11_1947.
- Phosphatidate <=> 1-Acyl-sn-glycerol 3-phosphate. Phosphatidate + CoA <=> 1-Acyl-sn-glycerol 3-phosphate + Acyl-CoA (R02241, EC 2.3.1.51). Catalysed by 1-acyl-sn-glycerol-3-phosphate acyltransferase: plsC (SMD11_0245), SMD11_2044, plsC (SMD11_4933), plsC (SMD11_5246), plsC (SMD11_5463).
- Phosphatidylcholine <=> 1,2-Diacyl-sn-glycerol. Phosphatidylcholine + H2O <=> 1,2-Diacyl-sn-glycerol + Choline phosphate (R01312, EC 3.1.4.3). Catalysed by phospholipase C: plcC (SMD11_2069), SMD11_2773, plcC (SMD11_3735).
- 1,2-Diacyl-sn-glycerol <=> Phosphatidate. ATP + 1,2-Diacyl-sn-glycerol <=> ADP + Phosphatidate (R02240, EC 2.7.1.107). Catalysed by diacylglycerol kinase (ATP): SMD11_5392.
- Links Triacylglycerol and 1,2-Diacyl-sn-glycerol. Triacylglycerol + CoA <=> 1,2-Diacyl-sn-glycerol + Acyl-CoA (R02251, EC 2.3.1.20). Catalysed by wax synthase / diacylglycerol O-acyltransferase: SMD11_6152, SMD11_6404.
- Phosphatidylethanolamine <=> 1,2-Diacyl-sn-glycerol. Phosphatidylethanolamine + H2O <=> 1,2-Diacyl-sn-glycerol + Ethanolamine phosphate (R02052, EC 3.1.4.3). Catalysed by phospholipase C: plcC, SMD11_2773.
- ADP <=> ATP. ATP + NDP <=> ADP + Nucleoside triphosphate (R00331, EC 2.7.4.6). Catalysed by nucleoside-diphosphate kinase: SMD11_4533.
- L-Ornithine <=> L-Glutamate 5-semialdehyde. L-Ornithine + 2-Oxoglutarate <=> L-Glutamate 5-semialdehyde + L-Glutamate (R00667, EC 2.6.1.13). Catalysed by ornithine--oxo-acid transaminase: SMD11_1093, SMD11_2673.
- L-Glutamate 5-semialdehyde <=> L-Glutamyl 5-phosphate. L-Glutamate 5-semialdehyde + Orthophosphate + NADP+ <=> L-Glutamyl 5-phosphate + NADPH + H+ (R03313, EC 1.2.1.41). Catalysed by glutamate-5-semialdehyde dehydrogenase: proA (SMD11_4549).
- N-Acetyl-L-glutamate 5-semialdehyde <=> N-Acetyl-L-glutamate 5-phosphate. N-Acetyl-L-glutamate 5-semialdehyde + Orthophosphate + NADP+ <=> N-Acetyl-L-glutamate 5-phosphate + NADPH + H+ (R03443, EC 1.2.1.38). Catalysed by N-acetyl-gamma-glutamyl-phosphate reductase: argC (SMD11_0617), argC (SMD11_5434).
- S-Adenosylmethioninamine + Putrescine <=> Spermidine. S-Adenosylmethioninamine + Putrescine <=> 5'-Methylthioadenosine + Spermidine (R01920, EC 2.5.1.16). Catalysed by spermidine synthase: speE (SMD11_3599).
- sn-Glycerol 3-phosphate <=> Glycerone phosphate. sn-Glycerol 3-phosphate + NAD+ <=> Glycerone phosphate + NADH + H+ (R00842, EC 1.1.1.94). Catalysed by glycerol-3-phosphate dehydrogenase (NAD(P)+): gpsA (SMD11_2000).
- sn-Glycerol 3-phosphate <=> Glycerone phosphate. sn-Glycerol 3-phosphate + NADP+ <=> Glycerone phosphate + NADPH + H+ (R00844, EC 1.1.1.94). Catalysed by glycerol-3-phosphate dehydrogenase (NAD(P)+): gpsA.
- sn-Glycerol 3-phosphate <=> Glycerone phosphate. sn-Glycerol 3-phosphate + FAD <=> Glycerone phosphate + FADH2 (R00848, EC 1.1.5.3). Catalysed by glycerol-3-phosphate dehydrogenase: glpA (SMD11_3910), glpA (SMD11_5362).
- D-Ribulose 5-phosphate <=> D-Xylulose 5-phosphate (R01529, EC 5.1.3.1). Catalysed by ribulose-phosphate 3-epimerase: rpe (SMD11_5563).
- 2-Polyprenyl-6-methoxy-1,4-benzoquinone <=> 2-Polyprenyl-3-methyl-6-methoxy-1,4-benzoquinone. 2-Polyprenyl-6-methoxy-1,4-benzoquinone + S-Adenosyl-L-methionine <=> 2-Polyprenyl-3-methyl-6-methoxy-1,4-benzoquinone + S-Adenosyl-L-homocysteine (R08774). Catalysed by demethylmenaquinone methyltransferase / 2-methoxy-6-polyprenyl-1,4-benzoquinol methylase: ubiE.
- D-Fructose 6-phosphate <=> D-Fructose 1,6-bisphosphate. ATP + D-Fructose 6-phosphate <=> ADP + D-Fructose 1,6-bisphosphate (R00756, EC 2.7.1.11). Catalysed by ATP-dependent phosphofructokinase / diphosphate-dependent phosphofructokinase: pfkA (SMD11_2158), pfkA (SMD11_4936), pfkA (SMD11_5853).
- D-Fructose 1,6-bisphosphate <=> Glycerone phosphate + D-Glyceraldehyde 3-phosphate (R01068, EC 4.1.2.13). Catalysed by fructose-bisphosphate aldolase, class II: SMD11_2851, SMD11_3606.
- D-Glyceraldehyde 3-phosphate <=> Glycerone phosphate (R01015, EC 5.3.1.1). Catalysed by triosephosphate isomerase (TIM): SMD11_5093.
- D-Glyceraldehyde 3-phosphate <=> 3-Phospho-D-glyceroyl phosphate. D-Glyceraldehyde 3-phosphate + Orthophosphate + NAD+ <=> 3-Phospho-D-glyceroyl phosphate + NADH + H+ (R01061, EC 1.2.1.12). Catalysed by glyceraldehyde 3-phosphate dehydrogenase (phosphorylating): SMD11_0340, SMD11_1142, SMD11_5091.
- D-Glyceraldehyde 3-phosphate + D-Fructose 6-phosphate <=> D-Erythrose 4-phosphate + D-Xylulose 5-phosphate. D-Fructose 6-phosphate + D-Glyceraldehyde 3-phosphate <=> D-Erythrose 4-phosphate + D-Xylulose 5-phosphate (R01067, EC 2.2.1.1). Catalysed by transketolase: SMD11_5101, SMD11_6703, SMD11_6704.
- D-Glyceraldehyde 3-phosphate + Sedoheptulose 7-phosphate <=> D-Xylulose 5-phosphate + D-Ribose 5-phosphate. Sedoheptulose 7-phosphate + D-Glyceraldehyde 3-phosphate <=> D-Ribose 5-phosphate + D-Xylulose 5-phosphate (R01641, EC 2.2.1.1). Catalysed by transketolase: SMD11_5101, SMD11_6703, SMD11_6704.
- D-Ribose 5-phosphate <=> 5-Phospho-alpha-D-ribose 1-diphosphate. ATP + D-Ribose 5-phosphate <=> AMP + 5-Phospho-alpha-D-ribose 1-diphosphate (R01049, EC 2.7.6.1). Catalysed by ribose-phosphate pyrophosphokinase: SMD11_4088.
- D-Ribose 5-phosphate <=> D-Ribulose 5-phosphate (R01056, EC 5.3.1.6). Catalysed by ribose 5-phosphate isomerase B: rpiB (SMD11_4505), SMD11_6970.
- D-Glyceraldehyde 3-phosphate + Sedoheptulose 7-phosphate <=> D-Erythrose 4-phosphate + D-Fructose 6-phosphate. Sedoheptulose 7-phosphate + D-Glyceraldehyde 3-phosphate <=> D-Erythrose 4-phosphate + D-Fructose 6-phosphate (R08575, EC 2.2.1.2). Catalysed by transaldolase: SMD11_1667, SMD11_1726, SMD11_1731, SMD11_3258, SMD11_5100.
- D-Fructose 6-phosphate <=> D-Fructose 1,6-bisphosphate. D-Fructose 1,6-bisphosphate + H2O <=> D-Fructose 6-phosphate + Orthophosphate (R00762, EC 3.1.3.11). Catalysed by fructose-1,6-bisphosphatase II: glpX (SMD11_2479).
- D-Fructose 6-phosphate <=> D-Fructose 1,6-bisphosphate. Diphosphate + D-Fructose 6-phosphate <=> Orthophosphate + D-Fructose 1,6-bisphosphate (R00764, EC 2.7.1.90). Catalysed by ATP-dependent phosphofructokinase / diphosphate-dependent phosphofructokinase: pfkA.
- D-Mannose 1-phosphate <=> NDP-D-mannose (R11429). Catalysed by NDP-mannose synthase: SMD11_5924.
- NDP-D-mannose <=> NDP-4-oxo-6-deoxy-D-mannose (R11430). Catalysed by NDP-hexose 4,6-dehydratase: galE (SMD11_5923).
- NDP-2-amino-4-oxo-2,6-dideoxy-D-galactose <=> NDP-2-amino-2,6-dideoxy-D-galactose (R11433). Catalysed by NDP-hexose 4-ketoreductase: SMD11_2378, SMD11_5925.
- 2-Oxoadipate <=> Glutaryl-CoA. 2-Oxoadipate + CoA + NAD+ <=> Glutaryl-CoA + CO2 + NADH + H+ (R01933, EC 1.2.1.-). Catalysed by dihydrolipoyl dehydrogenase: SMD11_1501, SMD11_4881.
- Glutaryl-CoA <=> Crotonoyl-CoA. Glutaryl-CoA + Electron-transferring flavoprotein <=> Crotonoyl-CoA + Reduced electron-transferring flavoprotein + CO2 (R02488, EC 1.3.8.6). Catalysed by glutaryl-CoA dehydrogenase: SMD11_5265.
- 1-Deoxypentalenate <=> Pentalenate. 1-Deoxypentalenate + Reduced ferredoxin + Oxygen <=> Pentalenate + Oxidized ferredoxin + H2O (R10158, EC 1.14.15.11). Catalysed by pentalenic acid synthase: SMD11_2051.
- Indole <=> L-Tryptophan. L-Serine + Indole <=> L-Tryptophan + H2O (R00674, EC 4.2.1.20). Catalysed by tryptophan synthase alpha chain: trpA; tryptophan synthase beta chain: trpB.
- L-Arginine <=> L-Citrulline. L-Arginine + H2O <=> L-Citrulline + Ammonia (R00552, EC 3.5.3.6). Catalysed by arginine deiminase: SMD11_1631.
- L-Arginine <=> Agmatine. L-Arginine <=> Agmatine + CO2 (R00566, EC 4.1.1.19). Catalysed by arginine decarboxylase: SMD11_6545; arginine decarboxylase: SMD11_6348.
- Agmatine <=> N-Carbamoylputrescine. Agmatine + H2O <=> N-Carbamoylputrescine + Ammonia (R01416, EC 3.5.3.12). Catalysed by agmatine deiminase: SMD11_0055.
- Propanoyl-CoA <=> (S)-Methylmalonyl-CoA. ATP + Propanoyl-CoA + HCO3- <=> ADP + Orthophosphate + (S)-Methylmalonyl-CoA (R01859, EC 6.4.1.3). Catalysed by acetyl-CoA/propionyl-CoA/long-chain acyl-CoA carboxylase, biotin carboxylase, biotin carboxyl carrier protein: bccA; propionyl-CoA/long-chain acyl-CoA carboxylase carboxyl transferase subunit: SMD11_2566; acyl-CoA carboxylase epsilon subunit: SMD11_2567.
- Prephenate <=> 3-(4-Hydroxyphenyl)pyruvate. Prephenate + NAD+ <=> 3-(4-Hydroxyphenyl)pyruvate + CO2 + NADH + H+ (R01728, EC 1.3.1.12). Catalysed by prephenate dehydrogenase: tyrA2 (SMD11_5244).
- Demethylphosphinothricin <=> N-Acetyldemethylphosphinothricin. Demethylphosphinothricin + Acetyl-CoA <=> N-Acetyldemethylphosphinothricin + CoA (R08871, EC 2.3.1.183). Catalysed by phosphinothricin acetyltransferase: pat (SMD11_5982).
- N-Acetylphosphinothricin <=> L-Phosphinothricin. Acetyl-CoA + L-Phosphinothricin <=> CoA + N-Acetylphosphinothricin (R08938, EC 2.3.1.183). Catalysed by phosphinothricin acetyltransferase: pat.
- Isocitrate <=> Oxalosuccinate. Isocitrate + NADP+ <=> Oxalosuccinate + NADPH + H+ (R01899, EC 1.1.1.42). Catalysed by isocitrate dehydrogenase: SMD11_2690, SMD11_5433.
- Oxalosuccinate <=> 2-Oxoglutarate. Oxalosuccinate <=> 2-Oxoglutarate + CO2 (R00268, EC 1.1.1.42). Catalysed by isocitrate dehydrogenase: SMD11_2690, SMD11_5433.
- (S)-Malate <=> Fumarate. (S)-Malate <=> Fumarate + H2O (R01082, EC 4.2.1.2). Catalysed by fumarate hydratase, class I: SMD11_2482; fumarate hydratase, class II: SMD11_2484.
- alpha-D-Glucose 6-phosphate <=> beta-D-Glucose 6-phosphate (R02739, EC 5.3.1.9). Catalysed by glucose-6-phosphate isomerase: SMD11_5096.
- beta-D-Glucose 6-phosphate <=> D-Glucono-1,5-lactone 6-phosphate. beta-D-Glucose 6-phosphate + NADP+ <=> D-Glucono-1,5-lactone 6-phosphate + NADPH + H+ (R02736, EC 1.1.1.363, 1.1.1.49). Catalysed by glucose-6-phosphate 1-dehydrogenase: SMD11_5099.
- D-Glucono-1,5-lactone 6-phosphate <=> 6-Phospho-D-gluconate. D-Glucono-1,5-lactone 6-phosphate + H2O <=> 6-Phospho-D-gluconate (R02035, EC 3.1.1.31). Catalysed by 6-phosphogluconolactonase: SMD11_5097.
- 6-Phospho-D-gluconate <=> D-Ribulose 5-phosphate. 6-Phospho-D-gluconate + NADP+ <=> D-Ribulose 5-phosphate + CO2 + NADPH + H+ (R01528, EC 1.1.1.44). Catalysed by 6-phosphogluconate dehydrogenase: SMD11_0635, SMD11_3442.
- 6-Phospho-D-gluconate <=> D-Ribulose 5-phosphate. 6-Phospho-D-gluconate + NAD+ <=> D-Ribulose 5-phosphate + CO2 + NADH + H+ (R10221, EC 1.1.1.343). Catalysed by 6-phosphogluconate dehydrogenase: SMD11_0635, SMD11_3442.
- beta-D-Glucose 6-phosphate <=> D-Glucono-1,5-lactone 6-phosphate. beta-D-Glucose 6-phosphate + NAD+ <=> D-Glucono-1,5-lactone 6-phosphate + NADH + H+ (R10907, EC 1.1.1.363). Catalysed by glucose-6-phosphate 1-dehydrogenase: SMD11_5099.
- alpha-D-Glucose 6-phosphate <=> beta-D-Fructose 6-phosphate (R02740, EC 5.3.1.9). Catalysed by glucose-6-phosphate isomerase: SMD11_5096.
- alpha-D-Glucose 6-phosphate <=> D-Fructose 6-phosphate (R13199, EC 5.3.1.9). Catalysed by glucose-6-phosphate isomerase: SMD11_5096.
- D-Glucose 6-phosphate <=> D-Glucose. ATP + D-Glucose <=> ADP + D-Glucose 6-phosphate (R00299, EC 2.7.1.2). Catalysed by glucokinase: glk (SMD11_0655), glk (SMD11_1407), glk (SMD11_2848), glk (SMD11_4929).
- D-Gluconic acid <=> 6-Phospho-D-gluconate. ATP + D-Gluconic acid <=> ADP + 6-Phospho-D-gluconate (R01737, EC 2.7.1.12). Catalysed by gluconokinase: SMD11_2628.
- D-Glucose 6-phosphate <=> D-Fructose 6-phosphate (R00771, EC 5.3.1.9). Catalysed by glucose-6-phosphate isomerase: SMD11_5096.
- D-Glucose 6-phosphate <=> 1D-myo-Inositol 3-phosphate (R07324, EC 5.5.1.4). Catalysed by myo-inositol-1-phosphate synthase: SMD11_3422, SMD11_6762.
- 1D-myo-Inositol 3-phosphate <=> myo-Inositol. 1D-myo-Inositol 3-phosphate + H2O <=> myo-Inositol + Orthophosphate (R01187, EC 3.1.3.25). Catalysed by myo-inositol-1(or 4)-monophosphatase: SMD11_1758, SMD11_4032.
- myo-Inositol <=> 2,4,6/3,5-Pentahydroxycyclohexanone. myo-Inositol + NAD+ <=> 2,4,6/3,5-Pentahydroxycyclohexanone + NADH + H+ (R01183, EC 1.1.1.18). Catalysed by myo-inositol 2-dehydrogenase / D-chiro-inositol 1-dehydrogenase: iolG (SMD11_4428), iolG (SMD11_4429).
- Starch <=> D-Glucose 1-phosphate. Starch + Orthophosphate <=> Amylose + D-Glucose 1-phosphate (R02111, EC 2.4.1.1). Catalysed by glycogen phosphorylase: SMD11_2122; 4-alpha-glucanotransferase: malQ (SMD11_4484); pullulanase: SMD11_4847.
- Starch <=> Maltose + Dextrin. Starch <=> Dextrin + Maltose (R02112, EC 3.2.1.1). Catalysed by alpha-amylase: SMD11_4846; maltose alpha-D-glucosyltransferase / alpha-amylase: treS (SMD11_2125).
- Maltodextrin <=> Maltose. Maltodextrin + H2O <=> Maltose (R11262, EC 3.2.1.1). Catalysed by alpha-amylase: SMD11_4846; maltose alpha-D-glucosyltransferase / alpha-amylase: treS.
- alpha,alpha-Trehalose <=> D-Glucose. alpha,alpha-Trehalose + Orthophosphate <=> D-Glucose + beta-D-Glucose 1-phosphate (R02727, EC 2.4.1.64). Catalysed by alpha,alpha-trehalose phosphorylase: SMD11_5978.
- L-Homoserine <=> O-Succinyl-L-homoserine. Succinyl-CoA + L-Homoserine <=> CoA + O-Succinyl-L-homoserine (R01777, EC 2.3.1.46). Catalysed by homoserine O-acetyltransferase/O-succinyltransferase: metX (SMD11_0247).
- O-Succinyl-L-homoserine <=> Succinate + L-Cystathionine. O-Succinyl-L-homoserine + L-Cysteine <=> L-Cystathionine + Succinate (R03260, EC 2.5.1.48). Catalysed by cystathionine gamma-synthase: metB (SMD11_2546).
- Succinate <=> Succinyl-CoA. ATP + Succinate + CoA <=> ADP + Orthophosphate + Succinyl-CoA (R00405, EC 6.2.1.5). Catalysed by succinyl-CoA synthetase alpha subunit: sucD (SMD11_2699); succinyl-CoA synthetase beta subunit: sucC (SMD11_2700).
- Succinate <=> Fumarate. Quinone + Succinate <=> Hydroquinone + Fumarate (R02164, EC 1.3.5.1). Catalysed by succinate dehydrogenase flavoprotein subunit: sdhA (SMD11_2459), sdhA (SMD11_2663), sdhA (SMD11_4438); succinate dehydrogenase iron-sulfur subunit: sdhB (SMD11_2460), sdhB (SMD11_2664), sdhB (SMD11_4437); succinate dehydrogenase cytochrome b subunit: sdhC (SMD11_2661), sdhC (SMD11_4439); succinate dehydrogenase membrane anchor subunit: sdhD (SMD11_2662).
- L-Threonine <=> Glycine. L-Threonine <=> Glycine + Acetaldehyde (R00751, EC 4.1.2.48). Catalysed by threonine aldolase: ltaE (SMD11_0663), ltaE (SMD11_2915).
- L-Threonine <=> 2-Oxobutanoate. L-Threonine <=> 2-Oxobutanoate + Ammonia (R00996, EC 4.3.1.19). Catalysed by threonine dehydratase: SMD11_0258, SMD11_2542.
- dTDP-4-oxo-2-deoxy-alpha-D-pentos-2-ene <=> dTDP-4-oxo-2-deoxy-beta-L-xylose. dTDP-4-oxo-2-deoxy-alpha-D-pentos-2-ene + NADPH + H+ <=> dTDP-4-oxo-2-deoxy-beta-L-xylose + NADP+ (R11474, EC 1.1.1.-). Catalysed by NDP-hexose C3-ketoreductase / dTDP-4-oxo-2-deoxy-alpha-D-pentos-2-ene 2,3-reductase: SMD11_1675.
- Penicillin <=> 6-Aminopenicillanate. Penicillin + H2O <=> Carboxylate + 6-Aminopenicillanate (R02170, EC 3.5.1.11). Catalysed by penicillin G amidase: SMD11_4023.
- Penicillin <=> Penicilloic acid. Penicillin + H2O <=> Penicilloic acid (R06363, EC 3.5.2.6). Catalysed by beta-lactamase class A: penP (SMD11_0193), penP (SMD11_0196), penP (SMD11_6895).
- Fe-coproporphyrin III <=> Coproporphyrin III. Fe-coproporphyrin III + 2 H+ <=> Coproporphyrin III + Fe2+ (R11329, EC 4.99.1.9). Catalysed by protoporphyrin/coproporphyrin ferrochelatase: hemH.
- Aminofructose 6-phosphate <=> Iminoerythrose 4-phosphate. Aminofructose 6-phosphate + D-Ribose 5-phosphate <=> Iminoerythrose 4-phosphate + Sedoheptulose 7-phosphate (R06590, EC 2.2.1.1). Catalysed by transketolase: SMD11_5101, SMD11_6703, SMD11_6704.
- AMP <=> ADP. ATP + AMP <=> 2 ADP (R00127, EC 2.7.4.3). Catalysed by adenylate kinase: SMD11_3852.
- IMP <=> 1-(5'-Phosphoribosyl)-5-formamido-4-imidazolecarboxamide. IMP + H2O <=> 1-(5'-Phosphoribosyl)-5-formamido-4-imidazolecarboxamide (R01127, EC 3.5.4.10). Catalysed by phosphoribosylaminoimidazolecarboxamide formyltransferase / IMP cyclohydrolase: purH (SMD11_2694).
- IMP <=> Xanthosine 5'-phosphate. IMP + NAD+ + H2O <=> Xanthosine 5'-phosphate + NADH + H+ (R01130, EC 1.1.1.205). Catalysed by IMP dehydrogenase: guaB (SMD11_3905), guaB (SMD11_3906).
- Xanthosine 5'-phosphate <=> Xanthine. Xanthosine 5'-phosphate + Diphosphate <=> Xanthine + 5-Phospho-alpha-D-ribose 1-diphosphate (R02142, EC 2.4.2.8). Catalysed by hypoxanthine phosphoribosyltransferase: hprT (SMD11_3047).
- Xanthosine 5'-phosphate <=> Xanthosine. Xanthosine 5'-phosphate + H2O <=> Xanthosine + Orthophosphate (R02719, EC 3.1.3.5). Catalysed by 5'-nucleotidase: SMD11_2909; 5'-nucleotidase: nagD (SMD11_4353).
- Xanthosine <=> Xanthine. Xanthosine + Orthophosphate <=> Xanthine + alpha-D-Ribose 1-phosphate (R02297, EC 2.4.2.1). Catalysed by purine-nucleoside phosphorylase: punA (SMD11_2582).
- L-Asparagine <=> L-Aspartate. L-Asparagine + H2O <=> L-Aspartate + Ammonia (R00485, EC 3.5.1.1). Catalysed by L-asparaginase: SMD11_6675; L-asparaginase / beta-aspartyl-peptidase: iaaA (SMD11_5807).
- Sulfate <=> Adenylyl sulfate. ATP + Sulfate <=> Diphosphate + Adenylyl sulfate (R00529, EC 2.7.7.4). Catalysed by bifunctional enzyme CysN/CysC: cysNC (SMD11_1682); sulfate adenylyltransferase subunit 1: cysN (SMD11_1484), cysN (SMD11_6713); sulfate adenylyltransferase subunit 2: cysD (SMD11_1483), cysD (SMD11_1683), cysD (SMD11_6712).
- L-Asparagine <=> L-Aspartate. ATP + L-Aspartate + L-Glutamine + H2O <=> AMP + Diphosphate + L-Asparagine + L-Glutamate (R00578, EC 6.3.5.4). Catalysed by asparagine synthase (glutamine-hydrolysing): SMD11_0105, SMD11_0963, asnB (SMD11_5294), asnB (SMD11_5962), asnB (SMD11_6079), SMD11_6450, asnB (SMD11_6750), SMD11_6881.
- Ethanol <=> Acetaldehyde. Ethanol + NADP+ <=> Acetaldehyde + NADPH + H+ (R00746, EC 1.1.1.2). Catalysed by alcohol dehydrogenase (NADP+): yahK (SMD11_6458).
- Ethanol <=> Acetaldehyde. Ethanol + NAD+ <=> Acetaldehyde + NADH + H+ (R00754, EC 1.1.1.1). Catalysed by S-(hydroxymethyl)glutathione dehydrogenase / alcohol dehydrogenase: frmA (SMD11_4784).
- 5-Phosphoribosylamine <=> 5-Phospho-alpha-D-ribose 1-diphosphate. 5-Phosphoribosylamine + Diphosphate + L-Glutamate <=> L-Glutamine + 5-Phospho-alpha-D-ribose 1-diphosphate + H2O (R01072, EC 2.4.2.14). Catalysed by amidophosphoribosyltransferase: purF (SMD11_3643).
- L-Leucine <=> 4-Methyl-2-oxopentanoate. L-Leucine + 2-Oxoglutarate <=> 4-Methyl-2-oxopentanoate + L-Glutamate (R01090, EC 2.6.1.42). Catalysed by branched-chain amino acid aminotransferase: SMD11_2037, SMD11_5486.
- Butanoyl-CoA <=> Crotonoyl-CoA. Butanoyl-CoA + FAD <=> FADH2 + Crotonoyl-CoA (R01175, EC 1.3.3.6, 1.3.8.7). Catalysed by acyl-CoA oxidase: SMD11_2049; acyl-CoA dehydrogenase: SMD11_0141, SMD11_1624, SMD11_5325, SMD11_6662.
- alpha-D-Glucose <=> beta-D-Glucose (R01602, EC 5.1.3.3). Catalysed by aldose 1-epimerase: SMD11_3604.
- beta-D-Glucose <=> beta-D-Glucose 6-phosphate. ATP + beta-D-Glucose <=> ADP + beta-D-Glucose 6-phosphate (R01600, EC 2.7.1.2). Catalysed by glucokinase: glk.
- beta-D-Glucose <=> beta-D-Glucose 6-phosphate. Polyphosphate + beta-D-Glucose <=> Polyphosphate + beta-D-Glucose 6-phosphate (R02187, EC 2.7.1.63). Catalysed by polyphosphate glucokinase: ppgK (SMD11_2472).
- Apo-[acyl-carrier protein] <=> Acyl-carrier protein. CoA + Apo-[acyl-carrier protein] <=> Adenosine 3',5'-bisphosphate + Acyl-carrier protein (R01625, EC 2.7.8.7). Catalysed by holo-[acyl-carrier protein] synthase: acpS (SMD11_0384), acpS (SMD11_0394), acpS (SMD11_3874); enterobactin synthetase component D / holo-[acyl-carrier protein] synthase: SMD11_3081.
- alpha-D-Glucose <=> alpha-D-Glucose 6-phosphate. ATP + alpha-D-Glucose <=> ADP + alpha-D-Glucose 6-phosphate (R01786, EC 2.7.1.2). Catalysed by glucokinase: glk.
- (S)-3-Hydroxybutanoyl-CoA <=> Acetoacetyl-CoA. (S)-3-Hydroxybutanoyl-CoA + NAD+ <=> Acetoacetyl-CoA + NADH + H+ (R01975, EC 1.1.1.35). Catalysed by 3-hydroxyacyl-CoA dehydrogenase / enoyl-CoA hydratase / 3-hydroxybutyryl-CoA epimerase: fadJ (SMD11_1128).
- alpha-D-Glucose <=> alpha-D-Glucose 6-phosphate. Polyphosphate + alpha-D-Glucose <=> Polyphosphate + alpha-D-Glucose 6-phosphate (R02189, EC 2.7.1.63). Catalysed by polyphosphate glucokinase: ppgK.
- Streptomycin 6-phosphate <=> Streptomycin. Streptomycin 6-phosphate + H2O <=> Streptomycin + Orthophosphate (R02228, EC 3.1.3.39). Catalysed by streptomycin-6-phosphatase: strK (SMD11_2283).
- N-Acetylornithine <=> N-Acetyl-L-glutamate 5-semialdehyde. N-Acetylornithine + 2-Oxoglutarate <=> N-Acetyl-L-glutamate 5-semialdehyde + L-Glutamate (R02283, EC 2.6.1.11). Catalysed by acetylornithine/N-succinyldiaminopimelate aminotransferase: SMD11_0619, SMD11_5437.
- Prunasin <=> Mandelonitrile. Prunasin + H2O <=> Mandelonitrile + D-Glucose (R02558, EC 3.2.1.21). Catalysed by beta-glucosidase: bglB.
- Long-chain alcohol <=> Wax ester. Long-chain acyl-CoA + Long-chain alcohol <=> CoA + Wax ester (R13459, EC 2.3.1.75). Catalysed by wax synthase / diacylglycerol O-acyltransferase: SMD11_6152, SMD11_6404.
- Prunasin <=> Amygdalin. Prunasin + D-Glucose <=> Amygdalin + H2O (R02985, EC 3.2.1.21). Catalysed by beta-glucosidase: bglB.
- (S)-3-Hydroxybutanoyl-CoA <=> Crotonoyl-CoA. (S)-3-Hydroxybutanoyl-CoA <=> Crotonoyl-CoA + H2O (R03026, EC 4.2.1.17). Catalysed by enoyl-CoA hydratase: SMD11_2115, paaF (SMD11_6375); 3-hydroxyacyl-CoA dehydrogenase / enoyl-CoA hydratase / 3-hydroxybutyryl-CoA epimerase: fadJ.
- (S)-2-Methylbutanoyl-CoA <=> 2-Methylbut-2-enoyl-CoA. (S)-2-Methylbutanoyl-CoA + Acceptor <=> 2-Methylbut-2-enoyl-CoA + Reduced acceptor (R03172, EC 1.3.8.5, 1.3.8.7). Catalysed by acyl-CoA dehydrogenase: SMD11_0141, SMD11_1624, SMD11_5325, SMD11_6662; short-chain 2-methylacyl-CoA dehydrogenase: acdH (SMD11_4398).
- Links (S)-2-Methylbutanoyl-CoA and CoA. (S)-2-Methylbutanoyl-CoA + Enzyme N6-(dihydrolipoyl)lysine <=> CoA + [Dihydrolipoyllysine-residue (2-methylpropanoyl)transferase] S-(2-methylbutanoyl)dihydrolipoyllysine (R03174, EC 2.3.1.168). Catalysed by 2-oxoisovalerate dehydrogenase E2 component (dihydrolipoyl transacylase): SMD11_3494, SMD11_3508.
- 5-Phosphoribosylamine <=> 5'-Phosphoribosylglycinamide. ATP + 5-Phosphoribosylamine + Glycine <=> ADP + Orthophosphate + 5'-Phosphoribosylglycinamide (R04144, EC 6.3.4.13). Catalysed by phosphoribosylamine---glycine ligase: purD (SMD11_3624).
- 5'-Phosphoribosylglycinamide <=> 5'-Phosphoribosyl-N-formylglycinamide. 10-Formyltetrahydrofolate + 5'-Phosphoribosylglycinamide <=> Tetrahydrofolate + 5'-Phosphoribosyl-N-formylglycinamide (R04325, EC 2.1.2.2). Catalysed by phosphoribosylglycinamide formyltransferase 1: purN (SMD11_2695).
- 5'-Phosphoribosyl-N-formylglycinamide <=> 2-(Formamido)-N1-(5'-phosphoribosyl)acetamidine. ATP + 5'-Phosphoribosyl-N-formylglycinamide + L-Glutamine + H2O <=> ADP + Orthophosphate + 2-(Formamido)-N1-(5'-phosphoribosyl)acetamidine + L-Glutamate (R04463, EC 6.3.5.3). Catalysed by phosphoribosylformylglycinamidine synthase subunit PurS: purL (SMD11_3639); phosphoribosylformylglycinamidine synthase subunit PurQ / glutaminase: purL; phosphoribosylformylglycinamidine synthase subunit PurL: purL (SMD11_3641).
- 2-(Formamido)-N1-(5'-phosphoribosyl)acetamidine <=> Aminoimidazole ribotide. ATP + 2-(Formamido)-N1-(5'-phosphoribosyl)acetamidine <=> ADP + Orthophosphate + Aminoimidazole ribotide (R04208, EC 6.3.3.1). Catalysed by phosphoribosylformylglycinamidine cyclo-ligase: purM (SMD11_3644).
- Aminoimidazole ribotide <=> 5-Carboxyamino-1-(5-phospho-D-ribosyl)imidazole. ATP + Aminoimidazole ribotide + HCO3- <=> ADP + Orthophosphate + 5-Carboxyamino-1-(5-phospho-D-ribosyl)imidazole (R07404, EC 6.3.4.18). Catalysed by 5-(carboxyamino)imidazole ribonucleotide synthase: purK (SMD11_4170).
- 5-Carboxyamino-1-(5-phospho-D-ribosyl)imidazole <=> 1-(5-Phospho-D-ribosyl)-5-amino-4-imidazolecarboxylate (R07405, EC 5.4.99.18). Catalysed by 5-(carboxyamino)imidazole ribonucleotide mutase: purE (SMD11_4171).
- 1-(5-Phospho-D-ribosyl)-5-amino-4-imidazolecarboxylate <=> 1-(5'-Phosphoribosyl)-5-amino-4-(N-succinocarboxamide)-imidazole. ATP + 1-(5-Phospho-D-ribosyl)-5-amino-4-imidazolecarboxylate + L-Aspartate <=> ADP + Orthophosphate + 1-(5'-Phosphoribosyl)-5-amino-4-(N-succinocarboxamide)-imidazole (R04591, EC 6.3.2.6). Catalysed by phosphoribosylaminoimidazole-succinocarboxamide synthase: purC (SMD11_3627).
- 1-(5'-Phosphoribosyl)-5-amino-4-(N-succinocarboxamide)-imidazole <=> 1-(5'-Phosphoribosyl)-5-amino-4-imidazolecarboxamide. 1-(5'-Phosphoribosyl)-5-amino-4-(N-succinocarboxamide)-imidazole <=> Fumarate + 1-(5'-Phosphoribosyl)-5-amino-4-imidazolecarboxamide (R04559, EC 4.3.2.2). Catalysed by adenylosuccinate lyase: purB (SMD11_5826), purB (SMD11_6616).
- 1-(5'-Phosphoribosyl)-5-amino-4-imidazolecarboxamide <=> 1-(5'-Phosphoribosyl)-5-formamido-4-imidazolecarboxamide. 10-Formyltetrahydrofolate + 1-(5'-Phosphoribosyl)-5-amino-4-imidazolecarboxamide <=> Tetrahydrofolate + 1-(5'-Phosphoribosyl)-5-formamido-4-imidazolecarboxamide (R04560, EC 2.1.2.3). Catalysed by phosphoribosylaminoimidazolecarboxamide formyltransferase / IMP cyclohydrolase: purH.
- (2S,3S)-3-Hydroxy-2-methylbutanoyl-CoA <=> 2-Methylacetoacetyl-CoA. (2S,3S)-3-Hydroxy-2-methylbutanoyl-CoA + NAD+ <=> 2-Methylacetoacetyl-CoA + NADH + H+ (R04203, EC 1.1.1.35). Catalysed by 3-hydroxyacyl-CoA dehydrogenase / enoyl-CoA hydratase / 3-hydroxybutyryl-CoA epimerase: fadJ.
- (2S,3S)-3-Hydroxy-2-methylbutanoyl-CoA <=> 2-Methylbut-2-enoyl-CoA. (2S,3S)-3-Hydroxy-2-methylbutanoyl-CoA <=> 2-Methylbut-2-enoyl-CoA + H2O (R04204, EC 4.2.1.17). Catalysed by enoyl-CoA hydratase: SMD11_2115, paaF; 3-hydroxyacyl-CoA dehydrogenase / enoyl-CoA hydratase / 3-hydroxybutyryl-CoA epimerase: fadJ.
- 2-Octaprenyl-6-methoxy-1,4-benzoquinone <=> 2-Octaprenyl-3-methyl-6-methoxy-1,4-benzoquinone. 2-Octaprenyl-6-methoxy-1,4-benzoquinone + S-Adenosyl-L-methionine <=> 2-Octaprenyl-3-methyl-6-methoxy-1,4-benzoquinone + S-Adenosyl-L-homocysteine (R04990). Catalysed by demethylmenaquinone methyltransferase / 2-methoxy-6-polyprenyl-1,4-benzoquinol methylase: ubiE.
- 2-Octaprenyl-3-methyl-5-hydroxy-6-methoxy-1,4-benzoquinone <=> Ubiquinone-8. 2-Octaprenyl-3-methyl-5-hydroxy-6-methoxy-1,4-benzoquinone + S-Adenosyl-L-methionine <=> Ubiquinone-8 + S-Adenosyl-L-homocysteine (R05614, EC 2.1.1.64). Catalysed by 2-polyprenyl-6-hydroxyphenyl methylase / 3-demethylubiquinone-9 3-methyltransferase: ubiG.
- Diplopterol <=> Squalene. Squalene + H2O <=> Diplopterol (R07323, EC 4.2.1.129). Catalysed by squalene-hopene/tetraprenyl-beta-curcumene cyclase: shc (SMD11_1098).
- Butanoyl-CoA <=> Crotonoyl-CoA. Butanoyl-CoA + NADP+ <=> Crotonoyl-CoA + NADPH + H+ (R09738, EC 1.3.1.86). Catalysed by crotonyl-CoA reductase: ccrA (SMD11_0917), ccrA (SMD11_1338).
- OA-6129 C <=> Deacetylepithienamycin F. OA-6129 C + H2O <=> Deacetylepithienamycin F + Pantothenate (R10752, EC 3.5.1.-). Catalysed by putative pantetheine hydrolase: SMD11_4013.
- Very-long-chain acyl-CoA <=> Very-long-chain alpha-carboxyacyl-CoA. ATP + Very-long-chain acyl-CoA + HCO3- <=> ADP + Orthophosphate + Very-long-chain alpha-carboxyacyl-CoA (R13256, EC 6.4.1.-). Catalysed by acetyl-CoA/propionyl-CoA/long-chain acyl-CoA carboxylase, biotin carboxylase, biotin carboxyl carrier protein: bccA; propionyl-CoA/long-chain acyl-CoA carboxylase carboxyl transferase subunit: SMD11_2566; acyl-CoA carboxylase epsilon subunit: SMD11_2567.
- Bilirubin <=> Biliverdin. Bilirubin + Oxidised coenzyme F420-(gamma-Glu)n <=> Biliverdin + Reduced coenzyme F420-(gamma-Glu)n (R12481, EC 1.3.98.-). Catalysed by F420H(2)-dependent biliverdin reductase: SMD11_3593.
- Links Very-long-chain acyl-[acyl-carrier protein] and Very-long-chain trans-2-enoyl-[acyl-carrier protein]. Very-long-chain acyl-[acyl-carrier protein] + NAD+ <=> Very-long-chain trans-2-enoyl-[acyl-carrier protein] + NADH + H+ (R13265, EC 1.3.1.118). Catalysed by meromycolic acid enoyl-[acyl-carrier protein] reductase: fabI.
- UDP-glucose <=> D-Glucose 1-phosphate. UTP + D-Glucose 1-phosphate <=> Diphosphate + UDP-glucose (R00289, EC 2.7.7.9). Catalysed by UTP--glucose-1-phosphate uridylyltransferase: SMD11_4025.
- D-Fructose <=> D-Fructose 6-phosphate. ATP + D-Fructose <=> ADP + D-Fructose 6-phosphate (R00760, EC 2.7.1.4). Catalysed by fructokinase: SMD11_5081.
- Sucrose <=> D-Fructose. Sucrose + H2O <=> D-Fructose + D-Glucose (R00801, EC 3.2.1.20). Catalysed by alpha-glucosidase: SMD11_4842, SMD11_5697.
- UDP-glucose <=> alpha,alpha'-Trehalose 6-phosphate. UDP-glucose + alpha-D-Glucose 6-phosphate <=> UDP + alpha,alpha'-Trehalose 6-phosphate (R02737, EC 2.4.1.15). Catalysed by trehalose 6-phosphate synthase: otsA (SMD11_2842).
- alpha,alpha'-Trehalose 6-phosphate <=> alpha,alpha-Trehalose. alpha,alpha'-Trehalose 6-phosphate + H2O <=> alpha,alpha-Trehalose + Orthophosphate (R02778, EC 3.1.3.12). Catalysed by trehalose 6-phosphate phosphatase: otsB (SMD11_2844).
- (S)-3-Methyl-2-oxopentanoic acid + Enzyme N6-(lipoyl)lysine <=> [Dihydrolipoyllysine-residue (2-methylpropanoyl)transferase] S-(2-methylbutanoyl)dihydrolipoyllysine + CO2 (R04225, EC 1.2.4.4). Catalysed by 2-oxoisovalerate dehydrogenase E1 component subunit alpha: SMD11_3492, SMD11_3506; 2-oxoisovalerate dehydrogenase E1 component subunit beta: SMD11_3493, SMD11_3507.
- Prephytoene diphosphate <=> all-trans-Phytoene + Diphosphate (R07270, EC 2.5.1.32). Catalysed by 15-cis-phytoene synthase: crtB, SMD11_6519.
- Enzyme N6-(dihydrolipoyl)lysine + NAD+ <=> Enzyme N6-(lipoyl)lysine + NADH + H+ (R07618, EC 1.8.1.4). Catalysed by dihydrolipoyl dehydrogenase: SMD11_1501, SMD11_4881.
- Long-chain acyl-[acyl-carrier protein] + NAD+ <=> Long-chain trans-2-enoyl-[acyl-carrier protein] + NADH + H+ (R13261, EC 1.3.1.118). Catalysed by meromycolic acid enoyl-[acyl-carrier protein] reductase: fabI.

Other genes on the map:
- ppdK (SMD11_4651): pyruvate phosphate dikinase [K01006; EC 2.7.9.1]
- ppdK (SMD11_6790): pyruvate phosphate dikinase [K01006; EC 2.7.9.1]
- lysZ (SMD11_6706): acetylglutamate kinase [K05828; EC 2.7.2.17, 2.7.2.19]
- lysY (SMD11_6707): N-acetyl-gamma-glutamyl-phosphate reductase [K05829; EC 1.2.1.103, 1.2.1.106]
- SMD11_0620: L-lysine 6-monooxygenase [K10531; EC 1.14.13.195, 1.14.13.196]
- pvdA (SMD11_2644): oxidoreductase [K10531; EC 1.14.13.195, 1.14.13.196]
- SMD11_6331: L-lysine 6-monooxygenase [K10531; EC 1.14.13.195, 1.14.13.196]
- SMD11_5635: pyoverdine biosynthesis protein PvcA [K22952; EC 4.1.99.24]

Modules complete in this genome:
- Valine/isoleucine biosynthesis, pyruvate => valine / 2-oxobutanoate => isoleucine (M00019)
- C10-C20 isoprenoid biosynthesis, bacteria (M00364)
- C10-C20 isoprenoid biosynthesis, archaea (M00365)
- Histidine biosynthesis, PRPP => histidine (M00026)
- Glyoxylate cycle (M00012)
- Threonine biosynthesis, aspartate => homoserine => threonine (M00018)
- Heme biosynthesis, plants and bacteria, glutamate => heme (M00121)
- C5 isoprenoid biosynthesis, non-mevalonate pathway (M00096)
- Type II polyketide backbone biosynthesis, acyl-CoA + malonyl-CoA => polyketide (M00778)
- Leucine biosynthesis, 2-oxoisovalerate => 2-oxoisocaproate (M00432)
- Siroheme biosynthesis, glutamyl-tRNA => siroheme (M00846)
- dTDP-L-mycarose biosynthesis (M00798)
- Ornithine-ammonia cycle (M00978)
